Cardiolipin Biosynthesis CL(a-13:0/a-13:0/i-19:0/23:0) (SMP0350391)

Organism: Homo sapiens
Category: Metabolite Pathway / Metabolic

Description:
Cardiolipin (CL) is an important component of the inner mitochondrial membrane where it constitutes about 20% of the total lipid composition. It is essential for the optimal function of numerous enzymes that are involved in mitochondrial energy metabolism (Wikipedia). Cardiolipin biosynthesis occurs mainly in the mitochondria, but there also exists an alternative synthesis route for CDP-diacylglycerol that takes place in the endoplasmic reticulum. This second route may supplement this pathway. All membrane-localized enzymes are coloured dark green in the image. First, dihydroxyacetone phosphate (or glycerone phosphate) from glycolysis is used by the cytosolic enzyme glycerol-3-phosphate dehydrogenase [NAD(+)] to synthesize sn-glycerol 3-phosphate. Second, the mitochondrial outer membrane enzyme glycerol-3-phosphate acyltransferase esterifies an acyl-group to the sn-1 position of sn-glycerol 3-phosphate to form 1-acyl-sn-glycerol 3-phosphate (lysophosphatidic acid or LPA). Third, the enzyme 1-acyl-sn-glycerol-3-phosphate acyltransferase converts LPA into phosphatidic acid (PA or 1,2-diacyl-sn-glycerol 3-phosphate) by esterifying an acyl-group to the sn-2 position of the glycerol backbone. PA is then transferred to the inner mitochondrial membrane to continue cardiolipin synthesis. Fourth, magnesium-dependent phosphatidate cytidylyltransferase catalyzes the conversion of PA into CDP-diacylglycerol. Fifth, CDP-diacylglycerol--glycerol-3-phosphate 3-phosphatidyltransferase synthesizes phosphatidylglycerophosphate (PGP). Sixth, phosphatidylglycerophosphatase and protein-tyrosine phosphatase dephosphorylates PGP to form phosphatidylglycerol (PG). Last, cardiolipin synthase catalyzes the synthesis of cardiolipin by transferring a phosphatidyl group from a second CDP-diacylglycerol to PG. It requires a divalent metal cation cofactor.

Reactions among these elements:
1. Dihydroxyacetone phosphate + NADH => Glycerol 3-phosphate + NAD; catalysed by Glycerol-3-phosphate dehydrogenase [NAD(+)], cytoplasmic (GPD1)
2. Anteisotridecanoyl-CoA + Glycerol 3-phosphate => Coenzyme A + LysoPA(a-13:0/0:0); catalysed by Glycerol-3-phosphate acyltransferase (GPAM)
3. LysoPA(a-13:0/0:0) + Anteisotridecanoyl-CoA => PA(a-13:0/a-13:0) + Coenzyme A; catalysed by 1-Acyl-sn-glycerol-3-phosphate acyltransferase epsilon (AGPAT5)
4. Cytidine triphosphate + PA(a-13:0/a-13:0) => Pyrophosphate + CDP-DG(a-13:0/a-13:0); catalysed by Phosphatidate cytidylyltransferase 2 (CDS2)
5. CDP-DG(a-13:0/a-13:0) + Glycerol 3-phosphate => PGP(a-13:0/a-13:0) + Cytidine monophosphate; catalysed by CDP-diacylglycerol--glycerol-3-phosphate 3-phosphatidyltransferase, mitochondrial (PGS1)

Proteins:
Glycerol-3-phosphate dehydrogenase [NAD(+)], cytoplasmic (GPD1, P21695); 1-Acyl-sn-glycerol-3-phosphate acyltransferase epsilon (AGPAT5, Q9NUQ2); Phosphatidate cytidylyltransferase 2 (CDS2, O95674); CDP-diacylglycerol--glycerol-3-phosphate 3-phosphatidyltransferase, mitochondrial (PGS1, Q32NB8); Phosphatidylglycerophosphatase and protein-tyrosine phosphatase 1 (PTPMT1, Q8WUK0); Cardiolipin synthase (CRLS1, Q9UJA2); Glycerol-3-phosphate acyltransferase

Genes in the diagram:
GPAM

Metabolites:
Anteisotridecanoyl-CoA; CDP-DG(a-13:0/a-13:0); Coenzyme A; Cytidine monophosphate; Cytidine triphosphate; Dihydroxyacetone phosphate; Glycerol 3-phosphate; Hydrogen Ion; LysoPA(a-13:0/0:0); NAD; NADH; PA(a-13:0/a-13:0); PG(16:0/16:0); PGP(a-13:0/a-13:0); Phosphate; Pyrophosphate; Water

References:
PMID 16678169, PMID 21173190, PMID 22409430, PMID 18238778, PMID 16460752, PMID 24549054, PMID 7772607, PMID 14702039, PMID 17974005